One subsystem of MegaModel for ASV00170 from 3 GCFs (ModelSEED/ProjectNotebooks), a genome-scale metabolic model of an organism or community that the file does not name: 9 reactions and 4 genes.
The model file names no subsystems; reactions are grouped by the subsystem or pathway that their identifiers have in BiGG, VMH, KEGG or MetaCyc, so a group may be only a fragment of its pathway.

1. Aconitase, EC 4.2.1.3
   Citrate <-> Isocitrate  (cytosol)

2. Isocitrate Dehydrogenase (NADP), EC 1.1.1.42
   Isocitrate + NADP+ -> 2-Oxoglutarate + CO2 + NADPH  (cytosol)

3. citrate synthase, EC 2.3.3.1, 2.3.3.16, 2.3.3.3
   Acetyl-CoA + H2O + Oxaloacetate -> Citrate + CoA + H+  (cytosol)

4. fumarate reductase, EC 1.3.99.1
   Fumarate + Menaquinol 8 -> Succinate + Menaquinone 8  (cytosol)
   Genes: unknown genes and Paraclostridium_bifermentans_WYM__.RAST.CDS.2172 and unknown genes

5. succinate dehydrogenase, EC 1.3.5.2
   FAD + Succinate <-> FADH2 + Fumarate  (cytosol)
   Genes: Paraclostridium_bifermentans_WYM__.RAST.CDS.2172

6. fumarate reductase, EC 1.3.99.1
   2-Demethylmenaquinol 8 + Fumarate -> 2-Demethylmenaquinone 8 + Succinate  (cytosol)
   Genes: unknown gene and Paraclostridium_bifermentans_WYM__.RAST.CDS.2172 and unknown genes

7. Fumarase, EC 4.2.1.2
   Fumarate + H2O <-> L-malate  (cytosol)
   Genes: Paraclostridium_bifermentans_WYM__.RAST.CDS.140 or Paraclostridium_bifermentans_WYM__.RAST.CDS.139

8. Malate Dehydrogenase, EC 1.1.1.299, 1.1.1.37
   L-malate + NAD+ <-> H+ + NADH + Oxaloacetate  (cytosol)

9. phosphoenolpyruvate carboxykinase, EC 4.1.1.49
   ATP + Oxaloacetate <-> ADP + CO2 + Phosphoenolpyruvate  (cytosol)
   Genes: Paraclostridium_bifermentans_WYM__.RAST.CDS.2503

Genes: Paraclostridium_bifermentans_WYM__.RAST.CDS.2172, Paraclostridium_bifermentans_WYM__.RAST.CDS.140, Paraclostridium_bifermentans_WYM__.RAST.CDS.139, Paraclostridium_bifermentans_WYM__.RAST.CDS.2503

Subsystem: Citric Acid Cycle